iThom (maureencarey/paradigm): Fatty Acid Degradation
Organism: an organism or community that the file does not name
9 reactions.
The model file names no subsystems; reactions are grouped by the subsystem or pathway that their identifiers have in BiGG, VMH, KEGG or MetaCyc, so a group may be only a fragment of its pathway.

reaction | equation | compartment | EC | gene rule | PMID
Fatty acid  CoA ligase  tetradecanoate | ATP + Coenzyme A + Tetradecanoate (n-C14:0) -> AMP + Diphosphate + Tetradecanoyl-CoA (n-C14:0CoA) | cytoplasm | - | - | -
Fatty acid oxidation | 7 Coenzyme A + 7 H2O + Hexadecenoyl-CoA (n-C16:1CoA) + 7 Nicotinamide adenine dinucleotide + 6 O2 -> 8 Acetyl-CoA + 6 Hydrogen peroxide + 7 H+ + 7 Nicotinamide adenine dinucleotide - reduced | cytoplasm | - | - | -
Fatty acid oxidation | 8 Coenzyme A + 8 H2O + 8 Nicotinamide adenine dinucleotide + 7 O2 + Octadecenoyl-CoA (n-C18:1CoA) -> 9 Acetyl-CoA + 7 Hydrogen peroxide + 8 H+ + 8 Nicotinamide adenine dinucleotide - reduced | cytoplasm | - | - | -
Fatty acid oxidation  tetradecansoyl CoA   peroxisomal | 3 Coenzyme A + 3 H2O + 3 Nicotinamide adenine dinucleotide + 3 O2 + Tetracosanoyl CoA n C240CoA -> 3 Acetyl-CoA + 3 Hydrogen peroxide + 3 H+ + 3 Nicotinamide adenine dinucleotide - reduced + Stearoyl-CoA (n-C18:0CoA) | cytoplasm | - | - | -
3 hydroxyacyl CoA dehydratase  3 hydroxyhexacosyl CoA   peroxisomal | H2O + Trans Hexacos 2 enoyl CoA -> S 3 Hydroxyhexacosyl CoA | cytoplasm | 4.2.1.17 | - | -
3 hydroxyacyl CoA dehydrogenase  3 oxohexacosyl CoA   peroxisomal | S 3 Hydroxyhexacosyl CoA + Nicotinamide adenine dinucleotide -> 3 Oxohexacosyl CoA + H+ + Nicotinamide adenine dinucleotide - reduced | cytoplasm | 1.1.1.35 | - | -
Fatty acid oxidation  octanoyl CoA   peroxisomal | 3 Coenzyme A + 3 H2O + 3 Nicotinamide adenine dinucleotide + 3 O2 + Octanoyl-CoA (n-C8:0CoA) -> 4 Acetyl-CoA + 3 Hydrogen peroxide + 3 H+ + 3 Nicotinamide adenine dinucleotide - reduced | cytoplasm | - | - | -
Fatty acid oxidation | 6 Coenzyme A + 6 H2O + 6 Nicotinamide adenine dinucleotide + 5 O2 + Tetradecenoyl-CoA (n-C14:1CoA) -> 7 Acetyl-CoA + 5 Hydrogen peroxide + 6 H+ + 6 Nicotinamide adenine dinucleotide - reduced | cytoplasm | - | - | -
Fatty acid oxidation | 8 Coenzyme A + 8 H2O + 8 Nicotinamide adenine dinucleotide + 6 O2 + Octadecynoyl CoA n C182CoA -> 9 Acetyl-CoA + 6 Hydrogen peroxide + 8 H+ + 8 Nicotinamide adenine dinucleotide - reduced | cytoplasm | - | - | -